Entner-Doudoroff pathway III (semi-phosphorylative) in an organism or community that the file does not name
Subsystem of output_orthofinder_from_HS (PaulineGHG/aucomana), a genome-scale metabolic model of an organism or community that the file does not name. It holds 5 reactions and 8 genes.

reaction | equation | compartment | EC | gene rule | PMID
2PGADEHYDRAT-RXN: phosphopyruvate hydratase | 2-phospho-D-glycerate ⇌ H2O + phosphoenolpyruvate | cytosol | - | c3344 | -
PEPDEPHOS-RXN: pyruvate kinase I | H+ + phosphoenolpyruvate + ADP → pyruvate + ATP | cytosol | - | (c2268) or (c2071) | -
3PGAREARR-RXN: 2,3-bisphosphoglycerate-dependent phosphoglycerate mutase | 2-phospho-D-glycerate ⇌ 3-phospho-D-glycerate | cytosol | - | (c4438) or (c0831) | -
DEOXYGLUCONOKIN-RXN: 2-dehydro-3-deoxygluconokinase | 2-dehydro-3-deoxy-D-gluconate + ATP → H+ + 2-dehydro-3-deoxy-D-gluconate 6-phosphate + ADP | cytosol | - | c4337 | -
KDPGALDOL-RXN: 2-dehydro-3-deoxyphosphogluconate aldolase/4-hydroxy-2-oxoglutarate aldolase | 2-dehydro-3-deoxy-D-gluconate 6-phosphate → pyruvate + D-glyceraldehyde 3-phosphate | cytosol | - | (c4777) or (c2263) | -

Genes: c3344, c4438, c0831, c4337, c4777, c2263, c2268, c2071